Acyl-CoA hydrolysis in Homo sapiens
Subsystem of Generic genome-scale metabolic model of Homo sapiens (WalhoutLab/eFPA), a genome-scale metabolic model of Homo sapiens. It holds 64 reactions and 8 genes.

1. HMR_0154, EC 3.1.2.2
   H2O + propanoyl-CoA => CoA + H+ + propanoate  (cytosol)
   Genes: ACOT7 or ACOT2 or ACOT9 or BAAT or ACOT4 or ACOT1 or ACOT6
   Evidence: PMID 11013297

2. HMR_0189, EC 3.1.2.2
   H2O + lauroyl-CoA => CoA + H+ + lauric acid  (cytosol)
   Genes: ACOT7 or ACOT2 or BAAT or ACOT4 or ACOT1 or ACOT6

3. Palmitoyl Coenzyme A Hydrolase (HMR_0193), EC 3.1.2.2
   H2O + tridecanoyl-CoA => CoA + H+ + tridecylic acid  (cytosol)
   Genes: ACOT7 or ACOT2 or BAAT or ACOT4 or ACOT1 or ACOT6

4. HMR_0197, EC 3.1.2.2
   H2O + myristoyl-CoA => CoA + H+ + myristic acid  (cytosol)
   Genes: ACOT7 or ACOT2 or BAAT or ACOT4 or ACOT1 or ACOT6

5. Palmitoyl Coenzyme A Hydrolase (HMR_0201), EC 3.1.2.2
   (9E)-tetradecenoyl-CoA + H2O => (9E)-tetradecenoic acid + CoA + H+  (cytosol)
   Genes: ACOT7 or ACOT2 or BAAT or ACOT4 or ACOT1 or ACOT6

6. Palmitoyl Coenzyme A Hydrolase (HMR_0206), EC 3.1.2.2
   (7Z)-tetradecenoyl-CoA + H2O => (7Z)-tetradecenoic acid + CoA + H+  (cytosol)
   Genes: ACOT7 or ACOT2 or BAAT or ACOT4 or ACOT1 or ACOT6

7. Palmitoyl Coenzyme A Hydrolase (HMR_0210), EC 3.1.2.2
   5-tetradecenoyl-CoA + H2O => CoA + H+ + physeteric acid  (cytosol)
   Genes: ACOT7 or ACOT2 or BAAT or ACOT4 or ACOT1 or ACOT6

8. Palmitoyl Coenzyme A Hydrolase (HMR_0214), EC 3.1.2.2
   H2O + pentadecanoyl-CoA => CoA + H+ + pentadecylic acid  (cytosol)
   Genes: ACOT7 or ACOT2 or BAAT or ACOT4 or ACOT1 or ACOT6

9. HMR_0223, EC 3.1.2.2
   H2O + palmitoyl-CoA => CoA + H+ + palmitate  (cytosol)
   Genes: ACOT7 or ACOT2 or BAAT or ACOT4 or ACOT1 or ACOT6

10. HMR_0230, EC 3.1.2.2
   H2O + palmitoleoyl-CoA => CoA + H+ + palmitolate  (cytosol)
   Genes: ACOT7 or ACOT2 or BAAT or ACOT4 or ACOT1 or ACOT6

11. Palmitoyl Coenzyme A Hydrolase (HMR_0234), EC 3.1.2.2
   7-hexadecenoyl-CoA + H2O => 7-palmitoleic acid + CoA + H+  (cytosol)
   Genes: ACOT7 or ACOT2 or BAAT or ACOT4 or ACOT1 or ACOT6

12. Palmitoyl Coenzyme A Hydrolase (HMR_0238), EC 3.1.2.2
   H2O + heptadecanoyl-CoA => CoA + H+ + margaric acid  (cytosol)
   Genes: ACOT7 or ACOT2 or BAAT or ACOT4 or ACOT1 or ACOT6

13. Palmitoyl Coenzyme A Hydrolase (HMR_0242), EC 3.1.2.2
   (10Z)-heptadecenoyl-CoA + H2O => (10Z)-heptadecenoic acid + CoA + H+  (cytosol)
   Genes: ACOT7 or ACOT2 or BAAT or ACOT4 or ACOT1 or ACOT6

14. Palmitoyl Coenzyme A Hydrolase (HMR_0246), EC 3.1.2.2
   9-heptadecenoyl-CoA + H2O => 9-heptadecylenic acid + CoA + H+  (cytosol)
   Genes: ACOT7 or ACOT2 or BAAT or ACOT4 or ACOT1 or ACOT6

15. HMR_0250, EC 3.1.2.2
   H2O + stearoyl-CoA => CoA + H+ + stearate  (cytosol)
   Genes: ACOT7 or ACOT2 or BAAT or ACOT4 or ACOT1 or ACOT6
   Evidence: PMID 10092594, 9153233, 16103133, 16940157, 10578051

16. Palmitoyl Coenzyme A Hydrolase (HMR_0256), EC 3.1.2.2
   (13Z)-octadecenoyl-CoA + H2O => (13Z)-octadecenoic acid + CoA + H+  (cytosol)
   Genes: ACOT7 or ACOT2 or BAAT or ACOT4 or ACOT1 or ACOT6

17. Palmitoyl Coenzyme A Hydrolase (HMR_0260), EC 3.1.2.2
   cis-vaccenoyl-CoA + H2O => cis-vaccenic acid + CoA + H+  (cytosol)
   Genes: ACOT7 or ACOT2 or BAAT or ACOT4 or ACOT1 or ACOT6

18. HMR_0264, EC 3.1.2.2
   H2O + oleoyl-CoA => CoA + H+ + oleate  (cytosol)
   Genes: ACOT7 or ACOT2 or BAAT or ACOT4 or ACOT1 or ACOT6

19. Palmitoyl Coenzyme A Hydrolase (HMR_0268), EC 3.1.2.2
   (9E)-octadecenoyl-CoA + H2O => CoA + elaidate + H+  (cytosol)
   Genes: ACOT7 or ACOT2 or BAAT or ACOT4 or ACOT1 or ACOT6

20. Palmitoyl Coenzyme A Hydrolase (HMR_0272), EC 3.1.2.2
   (7Z)-octadecenoyl-CoA + H2O => (7Z)-octadecenoic acid + CoA + H+  (cytosol)
   Genes: ACOT7 or ACOT2 or BAAT or ACOT4 or ACOT1 or ACOT6

21. Palmitoyl Coenzyme A Hydrolase (HMR_0276), EC 3.1.2.2
   (6Z,9Z)-octadecadienoyl-CoA + H2O => (6Z,9Z)-octadecadienoic acid + CoA + H+  (cytosol)
   Genes: ACOT7 or ACOT2 or BAAT or ACOT4 or ACOT1 or ACOT6

22. Palmitoyl Coenzyme A Hydrolase (HMR_0280), EC 3.1.2.2
   H2O + nonadecanoyl-CoA => CoA + H+ + nonadecylic acid  (cytosol)
   Genes: ACOT7 or ACOT2 or BAAT or ACOT4 or ACOT1 or ACOT6

23. HMR_0284, EC 3.1.2.2
   eicosanoyl-CoA + H2O => CoA + eicosanoate + H+  (cytosol)
   Genes: ACOT7 or ACOT2 or BAAT or ACOT4 or ACOT1 or ACOT6
   Evidence: PMID 10092594, 9153233, 16103133, 16940157, 10578051

24. Palmitoyl Coenzyme A Hydrolase (HMR_0290), EC 3.1.2.2
   (13Z)-eicosenoyl-CoA + H2O => (13Z)-eicosenoic acid + CoA + H+  (cytosol)
   Genes: ACOT7 or ACOT2 or BAAT or ACOT4 or ACOT1 or ACOT6

25. HMR_0294, EC 3.1.2.2
   (11Z)-eicosenoyl-CoA + H2O => cis-gondoic acid + CoA + H+  (cytosol)
   Genes: ACOT7 or ACOT2 or BAAT or ACOT4 or ACOT1 or ACOT6

26. Palmitoyl Coenzyme A Hydrolase (HMR_0298), EC 3.1.2.2
   9-eicosenoyl-CoA + H2O => 9-eicosenoic acid + CoA + H+  (cytosol)
   Genes: ACOT7 or ACOT2 or BAAT or ACOT4 or ACOT1 or ACOT6

27. Palmitoyl Coenzyme A Hydrolase (HMR_0302), EC 3.1.2.2
   (8Z,11Z)-eicosadienoyl-CoA + H2O => 8,11-eicosadienoic acid + CoA + H+  (cytosol)
   Genes: ACOT7 or ACOT2 or BAAT or ACOT4 or ACOT1 or ACOT6

28. Palmitoyl Coenzyme A Hydrolase (HMR_0306), EC 3.1.2.2
   (5Z,8Z,11Z)-eicosatrienoyl-CoA + H2O => CoA + H+ + mead acid  (cytosol)
   Genes: ACOT7 or ACOT2 or BAAT or ACOT4 or ACOT1 or ACOT6

29. Palmitoyl Coenzyme A Hydrolase (HMR_0310), EC 3.1.2.2
   H2O + heneicosanoyl-CoA => CoA + H+ + henicosanoic acid  (cytosol)
   Genes: ACOT7 or ACOT2 or BAAT or ACOT4 or ACOT1 or ACOT6

30. HMR_0314, EC 3.1.2.2
   docosanoyl-CoA + H2O => behenic acid + CoA + H+  (cytosol)
   Genes: ACOT7 or ACOT2 or BAAT or ACOT4 or ACOT1 or ACOT6
   Evidence: PMID 10092594, 9153233, 16103133, 16940157, 10578051

31. HMR_0320, EC 3.1.2.2
   (13Z)-docosenoyl-CoA + H2O => cis-erucic acid + CoA + H+  (cytosol)
   Genes: ACOT7 or ACOT2 or BAAT or ACOT4 or ACOT1 or ACOT6

32. Palmitoyl Coenzyme A Hydrolase (HMR_0324), EC 3.1.2.2
   (11Z)-docosenoyl-CoA + H2O => cis-cetoleic acid + CoA + H+  (cytosol)
   Genes: ACOT7 or ACOT2 or BAAT or ACOT4 or ACOT1 or ACOT6

33. Palmitoyl Coenzyme A Hydrolase (HMR_0328), EC 3.1.2.2
   H2O + tricosanoyl-CoA => CoA + H+ + tricosanoic acid  (cytosol)
   Genes: ACOT7 or ACOT2 or BAAT or ACOT4 or ACOT1 or ACOT6

34. HMR_0332, EC 3.1.2.2
   H2O + tetracosanoyl-CoA => CoA + H+ + lignocerate  (cytosol)
   Genes: ACOT7 or ACOT2 or BAAT or ACOT4 or ACOT1 or ACOT6
   Evidence: PMID 10092594, 9153233, 16103133, 16940157, 10578051

35. HMR_0338, EC 3.1.2.2
   (15Z)-tetracosenoyl-CoA + H2O => CoA + H+ + nervonic acid  (cytosol)
   Genes: ACOT7 or ACOT2 or BAAT or ACOT4 or ACOT1 or ACOT6

36. HMR_0342, EC 3.1.2.2
   H2O + hexacosanoyl-CoA => cerotic acid + CoA + H+  (cytosol)
   Genes: ACOT7 or ACOT2 or BAAT or ACOT4 or ACOT1 or ACOT6

37. Palmitoyl Coenzyme A Hydrolase (HMR_0346), EC 3.1.2.2
   H2O + hexacosenoyl-CoA => CoA + H+ + ximenic acid  (cytosol)
   Genes: ACOT7 or ACOT2 or BAAT or ACOT4 or ACOT1 or ACOT6

38. HMR_0350, EC 3.1.2.2
   H2O + linolenoyl-CoA => CoA + H+ + linolenate  (cytosol)
   Genes: ACOT7 or ACOT2 or BAAT or ACOT4 or ACOT1 or ACOT6

39. Palmitoyl Coenzyme A Hydrolase (HMR_0354), EC 3.1.2.2
   (6Z,9Z,12Z,15Z)-octadecatetraenoyl-CoA + H2O => CoA + H+ + stearidonic acid  (cytosol)
   Genes: ACOT7 or ACOT2 or BAAT or ACOT4 or ACOT1 or ACOT6

40. Palmitoyl Coenzyme A Hydrolase (HMR_0358), EC 3.1.2.2
   (8Z,11Z,14Z,17Z)-eicosatetraenoyl-CoA + H2O => CoA + H+ + omega-3-arachidonic acid  (cytosol)
   Genes: ACOT7 or ACOT2 or BAAT or ACOT4 or ACOT1 or ACOT6

41. Palmitoyl Coenzyme A Hydrolase (HMR_0362), EC 3.1.2.2
   (5Z,8Z,11Z,14Z,17Z)-eicosapentaenoyl-CoA + H2O => CoA + EPA + H+  (cytosol)
   Genes: ACOT7 or ACOT2 or BAAT or ACOT4 or ACOT1 or ACOT6

42. Palmitoyl Coenzyme A Hydrolase (HMR_0366), EC 3.1.2.2
   (7Z,10Z,13Z,16Z,19Z)-docosapentaenoyl-CoA + H2O => CoA + DPA + H+  (cytosol)
   Genes: ACOT7 or ACOT2 or BAAT or ACOT4 or ACOT1 or ACOT6

43. Palmitoyl Coenzyme A Hydrolase (HMR_0370), EC 3.1.2.2
   (9Z,12Z,15Z,18Z,21Z)-tetracosapentaenoyl-CoA + H2O => (9Z,12Z,15Z,18Z,21Z)-TPA + CoA + H+  (cytosol)
   Genes: ACOT7 or ACOT2 or BAAT or ACOT4 or ACOT1 or ACOT6

44. Palmitoyl Coenzyme A Hydrolase (HMR_0374), EC 3.1.2.2
   (6Z,9Z,12Z,15Z,18Z,21Z)-tetracosahexaenoyl-CoA + H2O => (6Z,9Z,12Z,15Z,18Z,21Z)-THA + CoA + H+  (cytosol)
   Genes: ACOT7 or ACOT2 or BAAT or ACOT4 or ACOT1 or ACOT6

45. Palmitoyl Coenzyme A Hydrolase (HMR_0378), EC 3.1.2.2
   (4Z,7Z,10Z,13Z,16Z,19Z)-docosahexaenoyl-CoA + H2O => CoA + DHA + H+  (cytosol)
   Genes: ACOT7 or ACOT2 or BAAT or ACOT4 or ACOT1 or ACOT6

46. Palmitoyl Coenzyme A Hydrolase (HMR_0382), EC 3.1.2.2
   (11Z,14Z,17Z)-eicosatrienoyl-CoA + H2O => (11Z,14Z,17Z)-eicosatrienoic acid + CoA + H+  (cytosol)
   Genes: ACOT7 or ACOT2 or BAAT or ACOT4 or ACOT1 or ACOT6

47. Palmitoyl Coenzyme A Hydrolase (HMR_0386), EC 3.1.2.2
   13,16,19-docosatrienoyl-CoA + H2O => 13,16,19-docosatrienoic acid + CoA + H+  (cytosol)
   Genes: ACOT7 or ACOT2 or BAAT or ACOT4 or ACOT1 or ACOT6

48. Palmitoyl Coenzyme A Hydrolase (HMR_0390), EC 3.1.2.2
   10,13,16,19-docosatetraenoyl-CoA + H2O => 10,13,16,19-docosatetraenoic acid + CoA + H+  (cytosol)
   Genes: ACOT7 or ACOT2 or BAAT or ACOT4 or ACOT1 or ACOT6

49. Palmitoyl Coenzyme A Hydrolase (HMR_0394), EC 3.1.2.2
   12,15,18,21-tetracosatetraenoyl-CoA + H2O => 12,15,18,21-tetracosatetraenoic acid + CoA + H+  (cytosol)
   Genes: ACOT7 or ACOT2 or BAAT or ACOT4 or ACOT1 or ACOT6

50. HMR_0398, EC 3.1.2.2
   H2O + linoleoyl-CoA => CoA + H+ + linoleate  (cytosol)
   Genes: ACOT7 or ACOT2 or BAAT or ACOT4 or ACOT1 or ACOT6

51. HMR_0402, EC 3.1.2.2
   gamma-linolenoyl-CoA + H2O => CoA + gamma-linolenate + H+  (cytosol)
   Genes: ACOT7 or ACOT2 or BAAT or ACOT4 or ACOT1 or ACOT6

52. Palmitoyl Coenzyme A Hydrolase (HMR_0406), EC 3.1.2.2
   dihomo-gamma-linolenoyl-CoA + H2O => CoA + dihomo-gamma-linolenate + H+  (cytosol)
   Genes: ACOT7 or ACOT2 or BAAT or ACOT4 or ACOT1 or ACOT6

53. Palmitoyl Coenzyme A Hydrolase (HMR_0410), EC 3.1.2.2
   arachidonyl-CoA + H2O => arachidonate + CoA + H+  (cytosol)
   Genes: ACOT7 or ACOT2 or BAAT or ACOT4 or ACOT1 or ACOT6

54. Palmitoyl Coenzyme A Hydrolase (HMR_0414), EC 3.1.2.2
   (7Z,10Z,13Z,16Z)-docosatetraenoyl-CoA + H2O => adrenic acid + CoA + H+  (cytosol)
   Genes: ACOT7 or ACOT2 or BAAT or ACOT4 or ACOT1 or ACOT6

55. Palmitoyl Coenzyme A Hydrolase (HMR_0418), EC 3.1.2.2
   (9Z,12Z,15Z,18Z)-tetracosatetraenoyl-CoA + H2O => (9Z,12Z,15Z,18Z)-TTA + CoA + H+  (cytosol)
   Genes: ACOT7 or ACOT2 or BAAT or ACOT4 or ACOT1 or ACOT6

56. Palmitoyl Coenzyme A Hydrolase (HMR_0422), EC 3.1.2.2
   (6Z,9Z,12Z,15Z,18Z)-tetracosapentaenoyl-CoA + H2O => (6Z,9Z,12Z,15Z,18Z)-TPA + CoA + H+  (cytosol)
   Genes: ACOT7 or ACOT2 or BAAT or ACOT4 or ACOT1 or ACOT6

57. Palmitoyl Coenzyme A Hydrolase (HMR_0426), EC 3.1.2.2
   (4Z,7Z,10Z,13Z,16Z)-docosapentaenoyl-CoA + H2O => (4Z,7Z,10Z,13Z,16Z)-DPA + CoA + H+  (cytosol)
   Genes: ACOT7 or ACOT2 or BAAT or ACOT4 or ACOT1 or ACOT6

58. Palmitoyl Coenzyme A Hydrolase (HMR_0430), EC 3.1.2.2
   (11Z,14Z)-eicosadienoyl-CoA + H2O => (11Z,14Z)-eicosadienoic acid + CoA + H+  (cytosol)
   Genes: ACOT7 or ACOT2 or BAAT or ACOT4 or ACOT1 or ACOT6

59. Palmitoyl Coenzyme A Hydrolase (HMR_0434), EC 3.1.2.2
   (13Z,16Z)-docosadienoyl-CoA + H2O => (13Z,16Z)-docosadienoic acid + CoA + H+  (cytosol)
   Genes: ACOT7 or ACOT2 or BAAT or ACOT4 or ACOT1 or ACOT6

60. Palmitoyl Coenzyme A Hydrolase (HMR_0438), EC 3.1.2.2
   10,13,16-docosatrienoyl-CoA + H2O => 10,13,16-docosatriynoic acid + CoA + H+  (cytosol)
   Genes: ACOT7 or ACOT2 or BAAT or ACOT4 or ACOT1 or ACOT6

61. HMR_3009, EC 3.1.2.2
   H2O + propanoyl-CoA => CoA + H+ + propanoate  (peroxisome)
   Genes: ACOT7 or ACOT2 or BAAT or ACOT4 or ACOT1 or ACOT6
   Evidence: PMID 11013297

62. Choloyl Coenzyme A Hydrolase (HMR_3475), EC 3.1.2.27
   acetyl-CoA + H2O => acetate + CoA + H+  (peroxisome)
   Genes: ACOT8
   Evidence: PMID 10092594, 16756494

63. HMR_3476
   formyl-CoA + H2O => CoA + formate + H+  (peroxisome)
   Evidence: PMID 9166898

64. HMR_3477
   formyl-CoA + H2O => CoA + formate + H+  (cytosol)
   Evidence: PMID 9166898